SRR9220595.asm1 (Gibbons-Lab/2021_microbiome_course_data): genome-scale metabolic model of an organism or community that the file does not name
File SRR9220595.asm1.xml.gz in the GitHub repository Gibbons-Lab/2021_microbiome_course_data.
Description: This model was built with CarveMe version 1.5.1

The model has 4078 reactions, 2251 metabolites and 1575 genes. Metabolites by compartment: cytosol 1306, periplasm 480, extracellular space 465.
The model file names no subsystems; reactions are grouped by the subsystem or pathway that their identifiers have in BiGG, VMH, KEGG or MetaCyc, so a group may be only a fragment of its pathway.

Subsystems (reactions, genes):
- Exchange and demand reactions: 460, 0
- Transport, Inner Membrane: 407, 325
- Transport, Outer Membrane Porin: 287, 13
- Transport: 230, 241
- Alternate Carbon Metabolism: 216, 252
- Cofactor and Prosthetic Group Biosynthesis: 165, 186
- Glycerophospholipid metabolism: 162, 29
- Nucleotide Salvage Pathway: 151, 127
- Fatty Acid Metabolism: 141, 17
- Inorganic Ion Transport and Metabolism: 110, 110
- PHAs Metabolism: 96, 4
- Transport, Outer Membrane: 92, 26
- Transport, extracellular: 65, 73
- Oxidative Phosphorylation: 61, 121
- Arginine and proline metabolism: 58, 52
- Membrane Lipid Metabolism: 57, 23
- Reactions with no subsystem: 56, 49
- Cell Envelope Biosynthesis: 52, 38
- Nucleotide Metabolism: 48, 20
- Amino Acid Metabolism: 45, 20
- Murein Recycling: 38, 46
- Glycolysis / Gluconeogenesis: 32, 60
- Methionine Metabolism: 32, 27
- Purine and Pyrimidine Biosynthesis: 31, 35
- Nitrogen metabolism: 29, 36
- Tyrosine, Tryptophan, and Phenylalanine Metabolism: 25, 36
- Valine, leucine, and isoleucine metabolism: 24, 32
- Transport, ABC system: 23, 26
- Cofactor and Prosthetic Group Metabolism: 22, 28
- Alternate Carbon and Nitrogen source, Amines and Polyamines Metabolism: 21, 13
- Cysteine Metabolism: 20, 38
- Pyruvate metabolism: 20, 42
- Amino acids and related molecules: 20, 20
- Citric Acid Cycle: 19, 42
- Transport, solvent extrusion: 19, 10
- Carbohydrates and related molecules: 18, 15
- Threonine and Lysine Metabolism: 18, 32
- Glycine and Serine Metabolism: 17, 31
- Butanoate metabolism: 17, 24
- Folate Metabolism: 17, 22
- Histidine metabolism: 15, 14
- Pentose phosphate pathway: 15, 27
- Murein Biosynthesis: 15, 19
- Alternate Carbon and Nitrogen source, Dipeptide Metabolism: 14, 2
- Starch and sucrose metabolism: 14, 14
- ATP-driven transport: 13, 17
- Valine, leucine and isoleucine degradation: 12, 18
- Energy Production and Conversion: 11, 9
- Purine metabolism: 11, 10
- Alanine and Aspartate Metabolism: 11, 20
- Lysine metabolism: 11, 11
- Iron uptake and metabolism: 11, 9
- Xenobiotic tolerance: 11, 4
- Carbohydrate Metabolism: 10, 8
- Lipids: 10, 12
- Alternate Carbon and Nitrogen source, D Amino acids Metabolism: 9, 2
- 4 hydroxyphenylacetate catabolism: 9, 6
- Aromatic Compounds Degradation, Toluene Pathway: 9, 1
- Fructose and mannose metabolism: 9, 13
- Phenylalanine, tyrosine and tryptophan biosynthesis: 9, 10
- Glutamate metabolism: 9, 20
- Central Metabolism: 8, 12
- Methylglyoxal Metabolism: 8, 18
- Fatty Acid Degradation: 8, 10
- Vitamins and Cofactor Biosynthesis: 8, 6
- Lipid Metabolism: 8, 7
- Glycine, serine and threonine metabolism: 8, 15
- Aromatic Compound degradation: 8, 7
- Secondary transporters: 8, 10
- Pyrimidine metabolism: 8, 7
- Phosphate and sulfur: 8, 3
- Anaplerotic Reactions: 8, 11
- Metabolite Repair: 8, 2
- Alternate Carbon, Levulinate Metabolism: 7, 2
- Lysine biosynthesis: 7, 5
- Nucleotides: 7, 7
- Energy Metabolism: 7, 15
- Fatty acid activation: 7, 7
- Glyoxylate Metabolism: 6, 11
- Aromatic Compounds Degradation, Nicotinic acid pathway: 6, 2
- Heavy Metal Tolerance: 6, 3
- Terpenoid backbone biosynthesis: 6, 4
- NAD Metabolism: 6, 6
- Polyprenyl Metabolism: 6, 4
- Aromatic Acid Breakdown: 5, 9
- Nucleotides and nucleic acids: 5, 5
- Propanoate metabolism: 5, 4
- Transport of unknown mechanism: 5, 1
- Redox Metabolism: 5, 9
- Tryptophan metabolism: 5, 9
- Sulfur metabolism: 5, 5
- Alternate Carbon and Nitrogen source, Nucleotide Metabolism: 5, 2
- PEP-dependent transporter: 5, 12
- Galactose metabolism: 5, 4
- Membrane bioenergetics: 5, 16
- Glyoxylate and dicarboxylate metabolism: 5, 12
- Folate biosynthesis: 5, 5
- Pyrimidine catabolism: 5, 3
- Tyrosine metabolism: 5, 3
- Glycolysis: 4, 3
- Selenoamino acid metabolism: 4, 6
- TCA cycle: 4, 7
- Sterol Biosynthesis: 4, 1
- Fatty acid synthesis: 4, 8
- Xylan Metabolism: 4, 1
- Phenylalanine metabolism: 4, 9
- Aromatic Compounds Degradation, B Ketoadipate pathway: 3, 7
- Riboflavin metabolism: 3, 8
- Phosphonate and phosphinate metabolism: 3, 1
- Thiamine metabolism: 3, 2
- Purine metabolism (De novo): 3, 4
- Glycerolipid metabolism: 3, 10
- Vitamin B12 and protoheme metabolism: 3, 2
- Other Amino Acid Metabolism: 3, 4
- Nicotinate and nicotinamide metabolism: 3, 2
- Cell Envelope Biosynthesis, Cellulose Metabolism: 3, 5
- Lysine degradation: 3, 4
- One carbon pool by folate: 3, 5
- Oxidoreduction of electron transfer metabolites: 3, 5
- Alternate Carbon source: 3, 4
- Glutathione metabolism: 3, 4
- Respiratory chain: 3, 11
- Inorganic polyphosphates metabolism: 3, 2
- Channel-type facilitator: 3, 9
- Cell Wall/Membrane/Envelope Metabolism: 3, 3
- Inositol phosphate metabolism: 3, 3
- Alternate Carbon: 2, 2
- Pantothenate and CoA biosynthesis: 2, 2
- Ubiquinone and other terpenoid-quinone biosynthesis: 2, 2
- penicillin breakdown: 2, 4
- Coenzymes and prosthetic groups: 2, 2
- Stickland Reaction: 2, 2
- beta-Alanine metabolism: 2, 2
- Alternate Carbon and Nitrogen source, Ectoine Metabolism: 2, 2
- ROS Detoxification: 2, 4
- Glycerolipid Synthesis: 2, 2
- Sulfite metabolism: 2, 4
- Aromatic Compounds Degradation, Phenylacetyl CoA Catabolom: 2, 1
- Phenylacetyl-CoA pathway: 2, 5
- Putative Transporters: 2, 2
- Glucan Metabolism: 2, 1
- Mannitol Metabolism: 2, 1
- Nitrite metabolism: 2, 2
- Biomass and maintenance functions: 2, 2
- Gluconeogenesis: 2, 4
- Vitamin B6 metabolism: 2, 3
- Aminosugar metabolism: 2, 3
- Alanine, aspartate and glutamate metabolism: 1, 2
- Benzoate degradation: 1, 2
- Urea cycle and metabolism of amino groups: 1, 1
- Cofactor and Prosthetic Group Biosynthesis, Thiamine Metabolism: 1, 0
- PHB byosynthesis: 1, 1
- Aminosugars metabolism: 1, 1
- Amino acid metabolism: Valine, Leucine and Isoleucine biosynthesis: 1, 3
- Alternate Carbon, Butanediol Metabolism: 1, 2
- Vitamins & Cofactor Biosynthesis: 1, 0
- IMP Biosynthesis: 1, 2
- Ubiquinone Biosynthesis: 1, 1
- Cofactor and Prosthetic Group Biosynthesis, Pantothenate and CoA Biosynthesis: 1, 1
- Urea cycle/amino group metabolism: 1, 1
- ARG transport: 1, 1
- Carbon metabolism: 1, 2
- UTP/CTP de novo Synthesis: 1, 1
- Alternate Carbon, Ascorbate and Aldarate Metabolism: 1, 1
- Methionine Salvage: 1, 0
- Methane metabolism: 1, 11
- Photosynthesis: 1, 2
- Cholesterol metabolism: 1, 3
- Calvin cycle/Pentose phosphate pathway: 1, 1
- Hydrogen production: 1, 2
- Teichoic acid biosynthesis: 1, 1
- Citrate cycle (TCA cycle): 1, 1
- Fatty acid elongation: 1, 7
- Laminarine Metabolism: 1, 1
- Membrane Metabolism: 1, 2
- Cofactor and Prosthetic Group Biosynthesis, Terpenoid backbone biosynthesis: 1, 1
- 1 2 Propanediol Catabolism: 1, 2
- Inositol Metabolism: 1, 1
- Cofactor biosynthesis: Folate biosynthesis: 1, 1
- Other: 1, 0
- NO3 transport: 1, 1
- Porphyrin and chlorophyll metabolism: 1, 1
- Pyruvate metabolism/TCA Reactions: 1, 1
- Glyoxylate Biosynthesis: 1, 0
- Aromatic Compounds Degradation, Homogentisate pathway: 1, 0
- Phosphonate and phosphate metabolism: 1, 2
- CoA Biosynthesis: 1, 1
- Translation: 1, 2
- Raffinose Metabolism: 1, 0
- superoxide radicals degradation: 1, 1
- Glycogen and sucrose metabolism: 1, 1
- FUM transport: 1, 1
- Sulfur Cysteine and methionine metabolism: 1, 1
- UREA CYCLE: 1, 1

Biomass reaction Biomass reaction: 0.000223 10-Formyltetrahydrofolate + 0.513689 L-Alanine + 0.000223 S-Adenosyl-L-methionine + 0.295792 L-Arginine + 0.241055 L-Asparagine + 0.241055 L-Aspartate + 54.1248 ATP + 0.005205 Calcium + 0.005205 Chloride + 0.000576 Coenzyme A + 0.0001 Co2+ + 0.133508 CTP + 0.000709 Copper + 0.09158 L-Cysteine + 0.026166 DATP + 0.027017 DCTP + 0.027017 DGTP + 0.026166 DTTP + 0.000223 Flavin adenine dinucleotide oxidized + 0.006715 Fe2+ + 0.007808 Iron (Fe3+) + 0.26316 L-Glutamine + 0.26316 L-Glutamate + 0.612638 Glycine + 0.215096 GTP + 48.6015 H2O + 0.094738 L-Histidine + 0.290529 L-Isoleucine + 0.195193 Potassium + 0.450531 L-Leucine + 0.343161 L-Lysine + 0.153686 L-Methionine + 0.008675 Magnesium + 0.000223 5,10-Methylenetetrahydrofolate + 0.000691 Manganese + 0.0001 Menaquinol 8 + 0.001831 Nicotinamide adenine dinucleotide + 0.000447 Nicotinamide adenine dinucleotide phosphate + 0.185265 L-Phenylalanine + 0.221055 L-Proline + 0.000223 Pyridoxal 5'-phosphate + 0.000223 Riboflavin C17H20N4O6 + 0.215792 L-Serine + 0.004338 Sulfate + 0.000223 5,6,7,8-Tetrahydrofolate + 0.000223 Thiamine diphosphate + 0.253687 L-Threonine + 0.056843 L-Tryptophan + 0.137896 L-Tyrosine + 0.1 Undecaprenyl-diphospho-N-acetylmuramoyl-(N-acetylglucosamine)-L-ala-D-glu-meso-2,6-diaminopimeloyl-D-ala-D-ala + 0.144104 UTP + 0.423162 L-Valine + 0.000341 Zinc => 53.95 ADP + 53.95 H+ + 53.9457 Phosphate + 0.773903 Diphosphate